One subsystem of AGORA 1.03 Prevotella bivia DSM 20514, a genome-scale metabolic model of Prevotella bivia DSM 20514: 8 reactions and 6 genes.

1. Amylomaltase (maltotriose), EC 2.4.1.25
   Maltose + maltotriose => D-glucose + Maltotetraose  (cytosol)
   Genes: g.27853.CDS.1171

2. Amylomaltase (maltotetraose), EC 2.4.1.25
   Maltose + Maltotetraose => D-glucose + maltopentaose  (cytosol)
   Genes: g.27853.CDS.1171

3. Amylomaltase (maltopentaose), EC 2.4.1.25
   Maltose + maltopentaose => D-glucose + Maltohexaose  (cytosol)
   Genes: g.27853.CDS.1171

4. Amylomaltase (maltohexaose), EC 2.4.1.25
   Maltose + Maltohexaose => D-glucose + maltoheptaose  (cytosol)
   Genes: g.27853.CDS.1171

5. glycogen phosphorylase
   Glycogen + phosphate => D-Glucose 1-phosphate  (cytosol)
   Genes: g.27853.CDS.1521

6. 3 phospho D glyceroyl phosphate alpha D glucose 1 phosphate 6 phosphotransferase
   3-Phospho-D-glyceroyl phosphate + D-Glucose 1-phosphate <=> 3-Phospho-D-glycerate + Alpha-D-Glucose 1,6-bisphosphate  (cytosol)
   Genes: g.27853.CDS.721

7. Alpha-Glucosidase, EC 3.2.1.20
   H2O + Maltose => 2 D-glucose  (cytosol)
   Genes: g.27853.CDS.1631 or g.27853.CDS.1325

8. Alpha, Alpha-Trehalase, EC 3.2.1.28
   H2O + Trehalose => 2 D-glucose  (cytosol)
   Genes: g.27853.CDS.1783

Subsystem: Starch and sucrose metabolism